Nwino SBML fbc format (chaplenf/microBiome-v2.1): Lysine biosynthesis
Organism: an organism or community that the file does not name
11 reactions and 10 genes.
The model file names no subsystems; reactions are grouped by the subsystem or pathway that their identifiers have in BiGG, VMH, KEGG or MetaCyc, so a group may be only a fragment of its pathway.

1. rxn03012, EC 3.5.99.-
   L-2-Amino-6-oxopimelate → H2O + H+ + tetrahydrodipicolinate  (cytosol)
   Genes: none (spontaneous)

2. 2,3,4,5-Tetrahydrodipicolinate:NAD+ oxidoreductase, EC 1.3.1.26
   NAD + tetrahydrodipicolinate → NADH + H+ + Dihydrodipicolinate  (cytosol)

3. 2,3,4,5-Tetrahydrodipicolinate:NADP+ oxidoreductase, EC 1.3.1.26
   NADP + tetrahydrodipicolinate ⇌ NADPH + H+ + Dihydrodipicolinate  (cytosol)
   Genes: peg__SBML_DOT__671 [peg_._671]

4. Succinyl-CoA:2,3,4,5-tetrahydropyridine-2,6-dicarboxylate, EC 2.3.1.117
   H2O + Succinyl-CoA + tetrahydrodipicolinate ⇌ CoA + N-Succinyl-L-2-amino-6-oxopimelate  (cytosol)
   Genes: peg__SBML_DOT__3076 [peg_._3076]

5. N-Succinyl-L-2,6-diaminoheptanedioate:2-ocoglytarate, EC 2.6.1.17
   2-Oxoglutarate + N-Succinyl-L-2,6-diaminopimelate ⇌ L-Glutamate + N-Succinyl-L-2-amino-6-oxopimelate  (cytosol)
   Genes: peg__SBML_DOT__2437 [peg_._2437] or peg__SBML_DOT__96 [peg_._96]

6. N6-Acetyl-LL-2,6-diaminoheptanedioate amidohydrolase, EC 3.5.1.47
   H2O + N-acetyl-LL-2,6-diaminopimelate ⇌ Acetate + LL-2,6-Diaminopimelate  (cytosol)
   Genes: peg__SBML_DOT__1238 [peg_._1238]

7. LL-2,6-Diaminoheptanedioate 2-epimerase, EC 5.1.1.7
   LL-2,6-Diaminopimelate ⇌ meso-2,6-Diaminopimelate  (cytosol)
   Genes: peg__SBML_DOT__2854 [peg_._2854]

8. meso-2,6-Diaminoheptanedioate carboxy-lyase, EC 4.1.1.20
   H+ + meso-2,6-Diaminopimelate → CO2 + L-Lysine  (cytosol)
   Genes: peg__SBML_DOT__83 [peg_._83]

9. UDP-N-acetylmuramoyl-L-alanyl-D-glutamate:meso-2,6-, EC 6.3.2.13
   ATP + meso-2,6-Diaminopimelate + UDP-N-acetylmuramoyl-L-alanyl-D-glutamate → ADP + Phosphate + H+ + UDP-N-acetylmuramoyl-L-alanyl-D-gamma-glutamyl-meso-2-6-diaminopimelate  (cytosol)
   Genes: peg__SBML_DOT__865 [peg_._865]

10. UDP-N-acetylmuramoyl-L-alanyl-D-glutamyl-meso-2,6-, EC 6.3.2.10, 6.3.2.15
   ATP + Ala-Ala + UDP-N-acetylmuramoyl-L-alanyl-D-gamma-glutamyl-meso-2-6-diaminopimelate → ADP + Phosphate + H+ + UDP-N-acetylmuramoyl-L-alanyl-D-glutamyl-6-carboxy-L-lysyl-D-alanyl- D-alanine  (cytosol)
   Genes: peg__SBML_DOT__866 [peg_._866]

11. N-Succinyl-LL-2,6-diaminoheptanedioate amidohydrolase, EC 3.5.1.18
   H2O + N-Succinyl-L-2,6-diaminopimelate ⇌ Succinate + LL-2,6-Diaminopimelate  (cytosol)
   Genes: peg__SBML_DOT__3075 [peg_._3075]

Genes: peg__SBML_DOT__2854, peg__SBML_DOT__2437, peg__SBML_DOT__96, peg__SBML_DOT__1238, peg__SBML_DOT__83, peg__SBML_DOT__671, peg__SBML_DOT__866, peg__SBML_DOT__3075, peg__SBML_DOT__3076, peg__SBML_DOT__865